A KEGG organism pathway
Organism: Burkholderia sp. THE68 (Prokaryotes > Bacteria > Betaproteobacteria > Burkholderia)
Genes are placed on KEGG's reference pathway by orthology. The organism may not use every step.
Only part of this genome's gene assignments is listed here.

Reactions:
* Anthraniloyl-CoA => 2-Methylquinolin-4-ol. Anthraniloyl-CoA + 2 Malonyl-CoA <=> 2-Methylquinolin-4-ol + 3 CO2 + 3 CoA (R12049, EC 2.3.1.-). Catalysed by acyl carrier protein: BTHE68_57780.
* Phosphoenolpyruvate <=> 3-Phosphonopyruvate (R00661, EC 5.4.2.9). Catalysed by phosphoenolpyruvate phosphomutase: pepM (BTHE68_06820).
* 3-Phosphonopyruvate => Phosphonoacetaldehyde. 3-Phosphonopyruvate <=> Phosphonoacetaldehyde + CO2 (R04053, EC 4.1.1.82). Catalysed by phosphonopyruvate decarboxylase: BTHE68_06830.

This pathway is Biosynthesis of various antibiotics - Burkholderia sp. THE68.
KEGG pathway burt00998
Class: Metabolism > Biosynthesis of other secondary metabolites
